nicotine biosynthesis in Eubacterium limosum
Subsystem of Generated by homology with MetaCyc database (JunGeng/Microbiota-D3), a genome-scale metabolic model of Eubacterium limosum. It holds 3 reactions and 3 genes.

reaction | equation | compartment | EC | gene rule | PMID
L-aspartate oxidase | L-aspartate + oxygen => hydrogen peroxide + 2-iminosuccinate + H+ | system | 1.4.3.16 | B2M23_RS13985 | -
quinolinate synthase | glycerone phosphate + 2-iminosuccinate => phosphate + quinolinate + 2 H2O | system | 2.5.1.72 | nadA | -
quinolinate phosphoribosyl transferase (decarboxylating);quinolinate phosphoribosyltransferase (decarboxylating);nicotinate-nucleotide pyrophosphorylase | 2 H+ + 5-phospho-alpha-D-ribose 1-diphosphate + quinolinate => CO2 + beta-nicotinate D-ribonucleotide + diphosphate | system | 2.4.2.19 | nadC | -